Lactobacillus plantarum strain D13 (Tjmoutinho/Lactobacillus): Glycolysis / Gluconeogenesis
Organism: Lactiplantibacillus plantarum
21 reactions and 44 genes.
The model file names no subsystems; reactions are grouped by the subsystem or pathway that their identifiers have in BiGG, VMH, KEGG or MetaCyc, so a group may be only a fragment of its pathway.

1. ATP:oxaloacetate carboxy-lyase (transphosphorylating;phosphoenolpyruvate-forming), EC 4.1.1.49
   ATP + Oxaloacetate → ADP + CO2 + Phosphoenolpyruvate  (cytosol)
   Genes: 1590_._594_._peg_._2108

2. ITP:oxaloacetate carboxy-lyase (adding ITP; phosphoenolpyruvate-forming), EC 4.1.1.32
   Oxaloacetate + ITP ⇌ CO2 + Phosphoenolpyruvate + IDP  (cytosol)
   Genes: 1590_._594_._peg_._162

3. ATP:pyruvate 2-O-phosphotransferase, EC 2.7.1.40
   ATP + Pyruvate ⇌ ADP + Phosphoenolpyruvate + H+  (cytosol)
   Genes: 1590_._594_._peg_._1493

4. 2-phospho-D-glycerate hydro-lyase (phosphoenolpyruvate-forming), EC 4.2.1.11
   2-Phospho-D-glycerate ⇌ H2O + Phosphoenolpyruvate  (cytosol)
   Genes: 1590_._594_._peg_._1472 or 1590_._594_._peg_._1473 or 1590_._594_._peg_._2824 or 1590_._594_._peg_._892

5. Salicin 6-phosphate glucohydrolase, EC 3.2.1.86
   H2O + Salicin-6P → beta-D-Glucose 6-phosphate + Saligenin  (cytosol)
   Genes: (1590_._594_._peg_._1117 or 1590_._594_._peg_._1118 or 1590_._594_._peg_._1130 or 1590_._594_._peg_._1895 or 1590_._594_._peg_._1896 or 1590_._594_._peg_._2267 or 1590_._594_._peg_._2738 or 1590_._594_._peg_._3122 or 1590_._594_._peg_._3282 or 1590_._594_._peg_._358) or (1590_._594_._peg_._1117 or 1590_._594_._peg_._1118 or 1590_._594_._peg_._1130 or 1590_._594_._peg_._1895 or 1590_._594_._peg_._1896 or 1590_._594_._peg_._2267 or 1590_._594_._peg_._2738 or 1590_._594_._peg_._3122 or 1590_._594_._peg_._3282 or 1590_._594_._peg_._358)

6. beta-D-Glucose 6-phosphate ketol-isomerase, EC 5.3.1.9
   beta-D-Glucose 6-phosphate ⇌ D-fructose-6-phosphate  (cytosol)
   Genes: 1590_._594_._peg_._1777

7. ATP:beta-D-glucose 6-phosphotransferase, EC 2.7.1.1, 2.7.1.2
   ATP + beta-D-Glucose ⇌ ADP + H+ + beta-D-Glucose 6-phosphate  (cytosol)
   Genes: 1590_._594_._peg_._125

8. alpha-D-Glucose 6-phosphate ketol-isomerase, EC 5.1.3.15, 5.3.1.9
   D-glucose-6-phosphate ⇌ beta-D-Glucose 6-phosphate  (cytosol)
   Genes: 1590_._594_._peg_._1777

9. D-Glyceraldehyde-3-phosphate:NAD+ oxidoreductase(phosphorylating), EC 1.2.1.12, 1.2.1.59
   NAD + Phosphate + Glyceraldehyde3-phosphate ⇌ NADH + H+ + 1,3-Bisphospho-D-glycerate  (cytosol)
   Genes: 1590_._594_._peg_._889

10. ATP:3-phospho-D-glycerate 1-phosphotransferase, EC 2.7.2.3
   ATP + 3-Phosphoglycerate ⇌ ADP + 1,3-Bisphospho-D-glycerate  (cytosol)
   Genes: 1590_._594_._peg_._890

11. GTP:oxaloacetate carboxy-lyase (adding GTP;phosphoenolpyruvate-forming), EC 4.1.1.32
   Oxaloacetate + GTP → CO2 + GDP + Phosphoenolpyruvate  (cytosol)
   Genes: 1590_._594_._peg_._162

12. (S)-Lactate:NAD+ oxidoreductase, EC 1.1.1.27
   NAD + L-Lactate ⇌ NADH + Pyruvate + H+  (cytosol)
   Genes: (1590_._594_._peg_._1239 or 1590_._594_._peg_._1856 or 1590_._594_._peg_._224 or 1590_._594_._peg_._3048 or 1590_._594_._peg_._3238) or (1590_._594_._peg_._1239 or 1590_._594_._peg_._1856 or 1590_._594_._peg_._224 or 1590_._594_._peg_._3048 or 1590_._594_._peg_._3238)

13. pyruvate:thiamin diphosphate acetaldehydetransferase (decarboxylating), EC 1.2.4.1, 2.2.1.6, 4.1.1.1
   Pyruvate + TPP + H+ → CO2 + 2-Hydroxyethyl-ThPP  (cytosol)
   Genes: 1590_._594_._peg_._3161 or (1590_._594_._peg_._1354 and 1590_._594_._peg_._1355)

14. 2-(alpha-Hydroxyethyl)thiamine diphosphate:lipoamide, EC 1.2.4.1
   Lipoamide + 2-Hydroxyethyl-ThPP ⇌ TPP + S-Acetyldihydrolipoamide  (cytosol)
   Genes: 1590_._594_._peg_._1354 and 1590_._594_._peg_._1355

15. acetyl-CoA:enzyme N6-(dihydrolipoyl)lysine S-acetyltransferase, EC 2.3.1.12
   Acetyl-CoA + Dihydrolipoamide ⇌ CoA + S-Acetyldihydrolipoamide  (cytosol)
   Genes: 1590_._594_._peg_._1356

16. D-glyceraldehyde-3-phosphate aldose-ketose-isomerase, EC 5.3.1.1
   Glyceraldehyde3-phosphate ⇌ Glycerone-phosphate  (cytosol)
   Genes: 1590_._594_._peg_._891

17. Arbutin 6-phosphate glucohydrolase, EC 3.2.1.86
   H2O + Arbutin-6P → Quinol + beta-D-Glucose 6-phosphate  (cytosol)
   Genes: (1590_._594_._peg_._1117 or 1590_._594_._peg_._1118 or 1590_._594_._peg_._1130 or 1590_._594_._peg_._1895 or 1590_._594_._peg_._1896 or 1590_._594_._peg_._2267 or 1590_._594_._peg_._2738 or 1590_._594_._peg_._3122 or 1590_._594_._peg_._3282 or 1590_._594_._peg_._358) or (1590_._594_._peg_._1117 or 1590_._594_._peg_._1118 or 1590_._594_._peg_._1130 or 1590_._594_._peg_._1895 or 1590_._594_._peg_._1896 or 1590_._594_._peg_._2267 or 1590_._594_._peg_._2738 or 1590_._594_._peg_._3122 or 1590_._594_._peg_._3282 or 1590_._594_._peg_._358)

18. 2-Phospho-D-glycerate 2,3-phosphomutase, EC 5.4.2.1, 5.4.2.11, 5.4.2.12
   2-Phospho-D-glycerate ⇌ 3-Phosphoglycerate  (cytosol)
   Genes: 1590_._594_._peg_._2263 or 1590_._594_._peg_._2678

19. Ethanol:NAD+ oxidoreductase, EC 1.1.1.1, 1.1.1.71
   NAD + Ethanol ⇌ NADH + H+ + Acetaldehyde  (cytosol)
   Genes: (1590_._594_._peg_._1921 or 1590_._594_._peg_._242 or 1590_._594_._peg_._2449 or 1590_._594_._peg_._313 or 1590_._594_._peg_._467) or (1590_._594_._peg_._1921 or 1590_._594_._peg_._242 or 1590_._594_._peg_._2449 or 1590_._594_._peg_._313 or 1590_._594_._peg_._467)

20. alpha-D-Glucose 1-phosphate 1,6-phosphomutase, EC 5.4.2.2, 5.4.2.5
   Glucose-1-phosphate ⇌ D-glucose-6-phosphate  (cytosol)
   Genes: 1590_._594_._peg_._868 or (1590_._594_._peg_._518 or 1590_._594_._peg_._549)

21. D-glucose 1-epimerase, EC 5.1.3.3
   D-Glucose ⇌ beta-D-Glucose  (cytosol)
   Genes: 1590_._594_._peg_._1071 or 1590_._594_._peg_._1155 or 1590_._594_._peg_._1631

Genes: 1590_._594_._peg_._2108, 1590_._594_._peg_._1354, 1590_._594_._peg_._1355, 1590_._594_._peg_._162, 1590_._594_._peg_._1493, 1590_._594_._peg_._1117, 1590_._594_._peg_._1118, 1590_._594_._peg_._1130, 1590_._594_._peg_._1895, 1590_._594_._peg_._1896, 1590_._594_._peg_._2267, 1590_._594_._peg_._2738, 1590_._594_._peg_._3122, 1590_._594_._peg_._3282, 1590_._594_._peg_._358, 1590_._594_._peg_._889, 1590_._594_._peg_._1777, 1590_._594_._peg_._1239, 1590_._594_._peg_._1856, 1590_._594_._peg_._224, 1590_._594_._peg_._3048, 1590_._594_._peg_._3238, 1590_._594_._peg_._891, 1590_._594_._peg_._1356, 1590_._594_._peg_._125, 1590_._594_._peg_._890, 1590_._594_._peg_._2263, 1590_._594_._peg_._2678, 1590_._594_._peg_._1921, 1590_._594_._peg_._242, 1590_._594_._peg_._2449, 1590_._594_._peg_._313, 1590_._594_._peg_._467, 1590_._594_._peg_._3161, 1590_._594_._peg_._1472, 1590_._594_._peg_._1473, 1590_._594_._peg_._2824, 1590_._594_._peg_._892, 1590_._594_._peg_._868, 1590_._594_._peg_._518, 1590_._594_._peg_._549, 1590_._594_._peg_._1071, 1590_._594_._peg_._1155, 1590_._594_._peg_._1631